# Fatty acid metabolism - Dechloromonas sp. HYN0024
KEGG pathway dey01212
Organism: Dechloromonas sp. HYN0024 (Prokaryotes > Bacteria > Betaproteobacteria > Dechloromonas)
Derived from the reference map by orthology, which does not show that the pathway is active here.
Class: Pathway map

[Fatty acid biosynthesis, elongation (module M00083, complete in this genome)]
1) Acetyl-[acyl-carrier protein] + Malonyl-[acyl-carrier protein] => Acetoacetyl-[acp]. Acetyl-[acyl-carrier protein] + Malonyl-[acyl-carrier protein] <=> Acetoacetyl-[acp] + CO2 + Acyl-carrier protein (R04355, EC 2.3.1.179, 2.3.1.41). Catalysed by 3-oxoacyl-[acyl-carrier-protein] synthase I: HYN24_15630; 3-oxoacyl-[acyl-carrier-protein] synthase II: fabF (HYN24_07135), HYN24_15565.
2) Acetoacetyl-[acp] => (3R)-3-Hydroxybutanoyl-[acyl-carrier protein]. (3R)-3-Hydroxybutanoyl-[acyl-carrier protein] + NADP+ <=> Acetoacetyl-[acp] + NADPH + H+ (R04533, EC 1.1.1.100). Catalysed by 3-oxoacyl-[acyl-carrier protein] reductase: fabG (HYN24_07125), fabG (HYN24_15645).
3) (3R)-3-Hydroxybutanoyl-[acyl-carrier protein] => But-2-enoyl-[acyl-carrier protein]. (3R)-3-Hydroxybutanoyl-[acyl-carrier protein] <=> But-2-enoyl-[acyl-carrier protein] + H2O (R04428, EC 4.2.1.59). Catalysed by 3-hydroxyacyl-[acyl-carrier-protein] dehydratase: fabZ (HYN24_08345), HYN24_15585.
4) But-2-enoyl-[acyl-carrier protein] => Butyryl-[acp]. Butyryl-[acp] + NAD+ <=> But-2-enoyl-[acyl-carrier protein] + NADH + H+ (R04429, EC 1.3.1.9). Catalysed by enoyl-[acyl-carrier protein] reductase I: fabI (HYN24_07515), fabI (HYN24_11085). Alternatively: Butyryl-[acp] + NADP+ <=> But-2-enoyl-[acyl-carrier protein] + NADPH + H+ (R04430, EC 1.3.1.10). Catalysed by enoyl-[acyl-carrier protein] reductase I: fabI.
5) Butyryl-[acp] + Malonyl-[acyl-carrier protein] => 3-Oxohexanoyl-[acp]. Butyryl-[acp] + Malonyl-[acyl-carrier protein] <=> 3-Oxohexanoyl-[acp] + CO2 + Acyl-carrier protein (R04952, EC 2.3.1.179, 2.3.1.41). Catalysed by 3-oxoacyl-[acyl-carrier-protein] synthase I: HYN24_15630; 3-oxoacyl-[acyl-carrier-protein] synthase II: fabF, HYN24_15565.
6) 3-Oxohexanoyl-[acp] => (3R)-3-Hydroxyhexanoyl-[acyl-carrier protein]. (3R)-3-Hydroxyhexanoyl-[acyl-carrier protein] + NADP+ <=> 3-Oxohexanoyl-[acp] + NADPH + H+ (R04953, EC 1.1.1.100). Catalysed by 3-oxoacyl-[acyl-carrier protein] reductase: fabG.
7) (3R)-3-Hydroxyhexanoyl-[acyl-carrier protein] => trans-Hex-2-enoyl-[acp]. (3R)-3-Hydroxyhexanoyl-[acyl-carrier protein] <=> trans-Hex-2-enoyl-[acp] + H2O (R04954, EC 4.2.1.59). Catalysed by 3-hydroxyacyl-[acyl-carrier-protein] dehydratase: fabZ, HYN24_15585.
8) trans-Hex-2-enoyl-[acp] => Hexanoyl-[acp]. Hexanoyl-[acp] + NAD+ <=> trans-Hex-2-enoyl-[acp] + NADH + H+ (R04955, EC 1.3.1.9). Catalysed by enoyl-[acyl-carrier protein] reductase I: fabI. Alternatively: Hexanoyl-[acp] + NADP+ <=> trans-Hex-2-enoyl-[acp] + NADPH + H+ (R04956, EC 1.3.1.10). Catalysed by enoyl-[acyl-carrier protein] reductase I: fabI.
9) Hexanoyl-[acp] + Malonyl-[acyl-carrier protein] => 3-Oxooctanoyl-[acp]. Hexanoyl-[acp] + Malonyl-[acyl-carrier protein] <=> 3-Oxooctanoyl-[acp] + CO2 + Acyl-carrier protein (R04957, EC 2.3.1.179, 2.3.1.41). Catalysed by 3-oxoacyl-[acyl-carrier-protein] synthase I: HYN24_15630; 3-oxoacyl-[acyl-carrier-protein] synthase II: fabF, HYN24_15565.
10) 3-Oxooctanoyl-[acp] => (3R)-3-Hydroxyoctanoyl-[acyl-carrier protein]. (3R)-3-Hydroxyoctanoyl-[acyl-carrier protein] + NADP+ <=> 3-Oxooctanoyl-[acp] + NADPH + H+ (R04536, EC 1.1.1.100). Catalysed by 3-oxoacyl-[acyl-carrier protein] reductase: fabG.
11) (3R)-3-Hydroxyoctanoyl-[acyl-carrier protein] => trans-Oct-2-enoyl-[acp]. (3R)-3-Hydroxyoctanoyl-[acyl-carrier protein] <=> trans-Oct-2-enoyl-[acp] + H2O (R04537, EC 4.2.1.59). Catalysed by 3-hydroxyacyl-[acyl-carrier-protein] dehydratase: fabZ, HYN24_15585.
12) trans-Oct-2-enoyl-[acp] => Octanoyl-[acp]. Octanoyl-[acp] + NAD+ <=> trans-Oct-2-enoyl-[acp] + NADH + H+ (R04958, EC 1.3.1.9). Catalysed by enoyl-[acyl-carrier protein] reductase I: fabI. Alternatively: Octanoyl-[acp] + NADP+ <=> trans-Oct-2-enoyl-[acp] + NADPH + H+ (R04959, EC 1.3.1.10). Catalysed by enoyl-[acyl-carrier protein] reductase I: fabI.
13) Octanoyl-[acp] + Malonyl-[acyl-carrier protein] => 3-Oxodecanoyl-[acp]. Octanoyl-[acp] + Malonyl-[acyl-carrier protein] <=> 3-Oxodecanoyl-[acp] + CO2 + Acyl-carrier protein (R04960, EC 2.3.1.179, 2.3.1.41). Catalysed by 3-oxoacyl-[acyl-carrier-protein] synthase I: HYN24_15630; 3-oxoacyl-[acyl-carrier-protein] synthase II: fabF, HYN24_15565.
14) 3-Oxodecanoyl-[acp] => (3R)-3-Hydroxydecanoyl-[acyl-carrier protein]. (3R)-3-Hydroxydecanoyl-[acyl-carrier protein] + NADP+ <=> 3-Oxodecanoyl-[acp] + NADPH (R04534, EC 1.1.1.100). Catalysed by 3-oxoacyl-[acyl-carrier protein] reductase: fabG.
15) (3R)-3-Hydroxydecanoyl-[acyl-carrier protein] => trans-Dec-2-enoyl-[acp]. (3R)-3-Hydroxydecanoyl-[acyl-carrier protein] <=> trans-Dec-2-enoyl-[acp] + H2O (R04535, EC 4.2.1.59). Catalysed by 3-hydroxyacyl-[acyl-carrier-protein] dehydratase: fabZ, HYN24_15585.
16) trans-Dec-2-enoyl-[acp] => Decanoyl-[acp]. Decanoyl-[acp] + NAD+ <=> trans-Dec-2-enoyl-[acp] + NADH + H+ (R04961, EC 1.3.1.9). Catalysed by enoyl-[acyl-carrier protein] reductase I: fabI. Alternatively: Decanoyl-[acp] + NADP+ <=> trans-Dec-2-enoyl-[acp] + NADPH + H+ (R04962, EC 1.3.1.10). Catalysed by enoyl-[acyl-carrier protein] reductase I: fabI.
17) Decanoyl-[acp] + Malonyl-[acyl-carrier protein] => 3-Oxododecanoyl-[acp]. Decanoyl-[acp] + Malonyl-[acyl-carrier protein] <=> 3-Oxododecanoyl-[acp] + CO2 + Acyl-carrier protein (R04963, EC 2.3.1.179, 2.3.1.41). Catalysed by 3-oxoacyl-[acyl-carrier-protein] synthase I: HYN24_15630; 3-oxoacyl-[acyl-carrier-protein] synthase II: fabF, HYN24_15565.
18) 3-Oxododecanoyl-[acp] => (3R)-3-Hydroxydodecanoyl-[acyl-carrier protein]. (3R)-3-Hydroxydodecanoyl-[acyl-carrier protein] + NADP+ <=> 3-Oxododecanoyl-[acp] + NADPH + H+ (R04964, EC 1.1.1.100). Catalysed by 3-oxoacyl-[acyl-carrier protein] reductase: fabG.
19) (3R)-3-Hydroxydodecanoyl-[acyl-carrier protein] => trans-Dodec-2-enoyl-[acp]. (3R)-3-Hydroxydodecanoyl-[acyl-carrier protein] <=> trans-Dodec-2-enoyl-[acp] + H2O (R04965, EC 4.2.1.59). Catalysed by 3-hydroxyacyl-[acyl-carrier-protein] dehydratase: fabZ, HYN24_15585.
20) trans-Dodec-2-enoyl-[acp] => Dodecanoyl-[acyl-carrier protein]. Dodecanoyl-[acyl-carrier protein] + NAD+ <=> trans-Dodec-2-enoyl-[acp] + NADH + H+ (R04724, EC 1.3.1.9). Catalysed by enoyl-[acyl-carrier protein] reductase I: fabI. Alternatively: Dodecanoyl-[acyl-carrier protein] + NADP+ <=> trans-Dodec-2-enoyl-[acp] + NADPH + H+ (R04725, EC 1.3.1.10). Catalysed by enoyl-[acyl-carrier protein] reductase I: fabI.
21) Dodecanoyl-[acyl-carrier protein] + Malonyl-[acyl-carrier protein] => 3-Oxotetradecanoyl-[acp]. Dodecanoyl-[acyl-carrier protein] + Malonyl-[acyl-carrier protein] <=> 3-Oxotetradecanoyl-[acp] + CO2 + Acyl-carrier protein (R04726, EC 2.3.1.179, 2.3.1.41). Catalysed by 3-oxoacyl-[acyl-carrier-protein] synthase I: HYN24_15630; 3-oxoacyl-[acyl-carrier-protein] synthase II: fabF, HYN24_15565.
22) 3-Oxotetradecanoyl-[acp] => (3R)-3-Hydroxytetradecanoyl-[acyl-carrier protein]. (3R)-3-Hydroxytetradecanoyl-[acyl-carrier protein] + NADP+ <=> 3-Oxotetradecanoyl-[acp] + NADPH + H+ (R04566, EC 1.1.1.100). Catalysed by 3-oxoacyl-[acyl-carrier protein] reductase: fabG.
23) (3R)-3-Hydroxytetradecanoyl-[acyl-carrier protein] => trans-Tetradec-2-enoyl-[acp]. (3R)-3-Hydroxytetradecanoyl-[acyl-carrier protein] <=> trans-Tetradec-2-enoyl-[acp] + H2O (R04568, EC 4.2.1.59). Catalysed by 3-hydroxyacyl-[acyl-carrier-protein] dehydratase: fabZ, HYN24_15585.
24) trans-Tetradec-2-enoyl-[acp] => Tetradecanoyl-[acp]. Tetradecanoyl-[acp] + NAD+ <=> trans-Tetradec-2-enoyl-[acp] + NADH + H+ (R04966, EC 1.3.1.9). Catalysed by enoyl-[acyl-carrier protein] reductase I: fabI. Alternatively: Tetradecanoyl-[acp] + NADP+ <=> trans-Tetradec-2-enoyl-[acp] + NADPH + H+ (R04967, EC 1.3.1.10). Catalysed by enoyl-[acyl-carrier protein] reductase I: fabI.
25) Tetradecanoyl-[acp] + Malonyl-[acyl-carrier protein] => 3-Oxohexadecanoyl-[acp]. Tetradecanoyl-[acp] + Malonyl-[acyl-carrier protein] <=> 3-Oxohexadecanoyl-[acp] + CO2 + Acyl-carrier protein (R04968, EC 2.3.1.179, 2.3.1.41). Catalysed by 3-oxoacyl-[acyl-carrier-protein] synthase I: HYN24_15630; 3-oxoacyl-[acyl-carrier-protein] synthase II: fabF, HYN24_15565.
26) 3-Oxohexadecanoyl-[acp] => (3R)-3-Hydroxypalmitoyl-[acyl-carrier protein]. (3R)-3-Hydroxypalmitoyl-[acyl-carrier protein] + NADP+ <=> 3-Oxohexadecanoyl-[acp] + NADPH + H+ (R04543, EC 1.1.1.100). Catalysed by 3-oxoacyl-[acyl-carrier protein] reductase: fabG.
27) (3R)-3-Hydroxypalmitoyl-[acyl-carrier protein] => trans-Hexadec-2-enoyl-[acp]. (3R)-3-Hydroxypalmitoyl-[acyl-carrier protein] <=> trans-Hexadec-2-enoyl-[acp] + H2O (R04544, EC 4.2.1.59). Catalysed by 3-hydroxyacyl-[acyl-carrier-protein] dehydratase: fabZ, HYN24_15585.
28) trans-Hexadec-2-enoyl-[acp] => Hexadecanoyl-[acp]. Hexadecanoyl-[acp] + NAD+ <=> trans-Hexadec-2-enoyl-[acp] + NADH + H+ (R04969, EC 1.3.1.9). Catalysed by enoyl-[acyl-carrier protein] reductase I: fabI. Alternatively: Hexadecanoyl-[acp] + NADP+ <=> trans-Hexadec-2-enoyl-[acp] + NADPH + H+ (R04970, EC 1.3.1.10). Catalysed by enoyl-[acyl-carrier protein] reductase I: fabI.

[beta-Oxidation (module M00087, complete in this genome)]
1) Palmitoyl-CoA => trans-Hexadec-2-enoyl-CoA. Palmitoyl-CoA + FAD <=> trans-Hexadec-2-enoyl-CoA + FADH2 (R01279, EC 1.3.99.-). Catalysed by acyl-CoA dehydrogenase: HYN24_05780.
2) trans-Hexadec-2-enoyl-CoA <=> (S)-3-Hydroxyhexadecanoyl-CoA. (S)-3-Hydroxyhexadecanoyl-CoA <=> trans-Hexadec-2-enoyl-CoA + H2O (R04738, EC 4.2.1.17). Catalysed by enoyl-CoA hydratase: HYN24_00885; 3-hydroxyacyl-CoA dehydrogenase / enoyl-CoA hydratase / 3-hydroxybutyryl-CoA epimerase: HYN24_05790.
3) (S)-3-Hydroxyhexadecanoyl-CoA <=> 3-Oxopalmitoyl-CoA. (S)-3-Hydroxyhexadecanoyl-CoA + NAD+ <=> 3-Oxopalmitoyl-CoA + NADH + H+ (R04737, EC 1.1.1.35). Catalysed by 3-hydroxyacyl-CoA dehydrogenase / enoyl-CoA hydratase / 3-hydroxybutyryl-CoA epimerase: HYN24_05790; 3-hydroxyacyl-CoA dehydrogenase: HYN24_05800.
4) 3-Oxopalmitoyl-CoA <=> Tetradecanoyl-CoA + Acetyl-CoA. Tetradecanoyl-CoA + Acetyl-CoA <=> CoA + 3-Oxopalmitoyl-CoA (R03991, EC 2.3.1.16). Catalysed by acetyl-CoA acyltransferase: HYN24_05805.
5) Tetradecanoyl-CoA => trans-Tetradec-2-enoyl-CoA. Tetradecanoyl-CoA + FAD <=> trans-Tetradec-2-enoyl-CoA + FADH2 (R03990, EC 1.3.99.-). Catalysed by acyl-CoA dehydrogenase: HYN24_05780.
6) trans-Tetradec-2-enoyl-CoA <=> (S)-3-Hydroxytetradecanoyl-CoA. (S)-3-Hydroxytetradecanoyl-CoA <=> trans-Tetradec-2-enoyl-CoA + H2O (R04740, EC 4.2.1.17). Catalysed by enoyl-CoA hydratase: HYN24_00885; 3-hydroxyacyl-CoA dehydrogenase / enoyl-CoA hydratase / 3-hydroxybutyryl-CoA epimerase: HYN24_05790.
7) (S)-3-Hydroxytetradecanoyl-CoA <=> 3-Oxotetradecanoyl-CoA. (S)-3-Hydroxytetradecanoyl-CoA + NAD+ <=> 3-Oxotetradecanoyl-CoA + NADH (R04739, EC 1.1.1.35). Catalysed by 3-hydroxyacyl-CoA dehydrogenase / enoyl-CoA hydratase / 3-hydroxybutyryl-CoA epimerase: HYN24_05790; 3-hydroxyacyl-CoA dehydrogenase: HYN24_05800.
8) 3-Oxotetradecanoyl-CoA <=> Lauroyl-CoA + Acetyl-CoA. Lauroyl-CoA + Acetyl-CoA <=> CoA + 3-Oxotetradecanoyl-CoA (R03858, EC 2.3.1.16). Catalysed by acetyl-CoA acyltransferase: HYN24_05805.
9) Lauroyl-CoA => 2-trans-Dodecenoyl-CoA. Lauroyl-CoA + FAD <=> 2-trans-Dodecenoyl-CoA + FADH2 (R03857, EC 1.3.99.-). Catalysed by acyl-CoA dehydrogenase: HYN24_05780.
10) 2-trans-Dodecenoyl-CoA <=> (S)-3-Hydroxydodecanoyl-CoA. (S)-3-Hydroxydodecanoyl-CoA <=> 2-trans-Dodecenoyl-CoA + H2O (R04170, EC 4.2.1.17). Catalysed by enoyl-CoA hydratase: HYN24_00885; 3-hydroxyacyl-CoA dehydrogenase / enoyl-CoA hydratase / 3-hydroxybutyryl-CoA epimerase: HYN24_05790.
11) (S)-3-Hydroxydodecanoyl-CoA <=> 3-Oxododecanoyl-CoA. (S)-3-Hydroxydodecanoyl-CoA + NAD+ <=> 3-Oxododecanoyl-CoA + NADH + H+ (R04741, EC 1.1.1.35). Catalysed by 3-hydroxyacyl-CoA dehydrogenase / enoyl-CoA hydratase / 3-hydroxybutyryl-CoA epimerase: HYN24_05790; 3-hydroxyacyl-CoA dehydrogenase: HYN24_05800.
12) 3-Oxododecanoyl-CoA <=> Decanoyl-CoA + Acetyl-CoA. Decanoyl-CoA + Acetyl-CoA <=> CoA + 3-Oxododecanoyl-CoA (R04742, EC 2.3.1.16). Catalysed by acetyl-CoA acyltransferase: HYN24_05805.
13) Decanoyl-CoA => trans-Dec-2-enoyl-CoA. Decanoyl-CoA + FAD <=> trans-Dec-2-enoyl-CoA + FADH2 (R04754, EC 1.3.99.-). Catalysed by acyl-CoA dehydrogenase: HYN24_05780.
14) trans-Dec-2-enoyl-CoA <=> (S)-Hydroxydecanoyl-CoA. (S)-Hydroxydecanoyl-CoA <=> trans-Dec-2-enoyl-CoA + H2O (R04744, EC 4.2.1.17). Catalysed by enoyl-CoA hydratase: HYN24_00885; 3-hydroxyacyl-CoA dehydrogenase / enoyl-CoA hydratase / 3-hydroxybutyryl-CoA epimerase: HYN24_05790.
15) (S)-Hydroxydecanoyl-CoA <=> 3-Oxodecanoyl-CoA. (S)-Hydroxydecanoyl-CoA + NAD+ <=> 3-Oxodecanoyl-CoA + NADH + H+ (R04743, EC 1.1.1.35). Catalysed by 3-hydroxyacyl-CoA dehydrogenase: HYN24_05800.
16) 3-Oxodecanoyl-CoA <=> Octanoyl-CoA + Acetyl-CoA. Octanoyl-CoA + Acetyl-CoA <=> CoA + 3-Oxodecanoyl-CoA (R03778, EC 2.3.1.16). Catalysed by acetyl-CoA acyltransferase: HYN24_05805.
17) Octanoyl-CoA => trans-Oct-2-enoyl-CoA. Octanoyl-CoA + FAD <=> trans-Oct-2-enoyl-CoA + FADH2 (R03777, EC 1.3.99.-). Catalysed by acyl-CoA dehydrogenase: HYN24_05780.
18) trans-Oct-2-enoyl-CoA <=> (S)-3-Hydroxyoctanoyl-CoA. (S)-3-Hydroxyoctanoyl-CoA <=> trans-Oct-2-enoyl-CoA + H2O (R04746, EC 4.2.1.17). Catalysed by enoyl-CoA hydratase: HYN24_00885; 3-hydroxyacyl-CoA dehydrogenase / enoyl-CoA hydratase / 3-hydroxybutyryl-CoA epimerase: HYN24_05790.
19) (S)-3-Hydroxyoctanoyl-CoA <=> 3-Oxooctanoyl-CoA. (S)-3-Hydroxyoctanoyl-CoA + NAD+ <=> 3-Oxooctanoyl-CoA + NADH + H+ (R04745, EC 1.1.1.35). Catalysed by 3-hydroxyacyl-CoA dehydrogenase / enoyl-CoA hydratase / 3-hydroxybutyryl-CoA epimerase: HYN24_05790; 3-hydroxyacyl-CoA dehydrogenase: HYN24_05800.
20) 3-Oxooctanoyl-CoA <=> Hexanoyl-CoA + Acetyl-CoA. Hexanoyl-CoA + Acetyl-CoA <=> CoA + 3-Oxooctanoyl-CoA (R04747, EC 2.3.1.16). Catalysed by acetyl-CoA acyltransferase: HYN24_05805.
21) Hexanoyl-CoA => trans-Hex-2-enoyl-CoA. Hexanoyl-CoA + FAD <=> trans-Hex-2-enoyl-CoA + FADH2 (R04751, EC 1.3.8.1, 1.3.99.-). Catalysed by butyryl-CoA dehydrogenase: HYN24_00505; acyl-CoA dehydrogenase: HYN24_05780.
22) trans-Hex-2-enoyl-CoA <=> (S)-Hydroxyhexanoyl-CoA. (S)-Hydroxyhexanoyl-CoA <=> trans-Hex-2-enoyl-CoA + H2O (R04749, EC 4.2.1.17). Catalysed by enoyl-CoA hydratase: HYN24_00885; 3-hydroxyacyl-CoA dehydrogenase / enoyl-CoA hydratase / 3-hydroxybutyryl-CoA epimerase: HYN24_05790.
23) (S)-Hydroxyhexanoyl-CoA <=> 3-Oxohexanoyl-CoA. (S)-Hydroxyhexanoyl-CoA + NAD+ <=> 3-Oxohexanoyl-CoA + NADH + H+ (R04748, EC 1.1.1.35). Catalysed by 3-hydroxyacyl-CoA dehydrogenase / enoyl-CoA hydratase / 3-hydroxybutyryl-CoA epimerase: HYN24_05790; 3-hydroxyacyl-CoA dehydrogenase: HYN24_05800.
24) 3-Oxohexanoyl-CoA <=> Butanoyl-CoA + Acetyl-CoA. Acetyl-CoA + Butanoyl-CoA <=> CoA + 3-Oxohexanoyl-CoA (R01177, EC 2.3.1.16, 2.3.1.9). Catalysed by acetyl-CoA C-acetyltransferase: HYN24_00515, HYN24_03070, HYN24_04975, HYN24_05785; acetyl-CoA acyltransferase: HYN24_05805.
25) Butanoyl-CoA <=> Crotonoyl-CoA. Butanoyl-CoA + FAD <=> FADH2 + Crotonoyl-CoA (R01175, EC 1.3.8.1, 1.3.99.-). Catalysed by butyryl-CoA dehydrogenase: HYN24_00505; acyl-CoA dehydrogenase: HYN24_05780.
26) Crotonoyl-CoA <=> (S)-3-Hydroxybutanoyl-CoA. (S)-3-Hydroxybutanoyl-CoA <=> Crotonoyl-CoA + H2O (R03026, EC 4.2.1.17). Catalysed by enoyl-CoA hydratase: HYN24_00885; 3-hydroxyacyl-CoA dehydrogenase / enoyl-CoA hydratase / 3-hydroxybutyryl-CoA epimerase: HYN24_05790.
27) (S)-3-Hydroxybutanoyl-CoA <=> Acetoacetyl-CoA. (S)-3-Hydroxybutanoyl-CoA + NAD+ <=> Acetoacetyl-CoA + NADH + H+ (R01975, EC 1.1.1.35). Catalysed by 3-hydroxyacyl-CoA dehydrogenase / enoyl-CoA hydratase / 3-hydroxybutyryl-CoA epimerase: HYN24_05790; 3-hydroxyacyl-CoA dehydrogenase: HYN24_05800.
28) Acetoacetyl-CoA <=> Acetyl-CoA. 2 Acetyl-CoA <=> CoA + Acetoacetyl-CoA (R00238, EC 2.3.1.16, 2.3.1.9). Catalysed by acetyl-CoA C-acetyltransferase: HYN24_00515, HYN24_03070, HYN24_04975, HYN24_05785; acetyl-CoA acyltransferase: HYN24_05805.

[Fatty acid biosynthesis, initiation (module M00082, complete in this genome)]
1) Acetyl-CoA => Malonyl-CoA. ATP + Acetyl-CoA + HCO3- <=> ADP + Orthophosphate + Malonyl-CoA (R00742, EC 6.4.1.2). Catalysed by acetyl-CoA carboxylase, biotin carboxylase subunit: accC (HYN24_14735); acetyl-CoA carboxylase carboxyl transferase subunit alpha: HYN24_03860; acetyl-CoA carboxylase carboxyl transferase subunit beta: HYN24_11470; acetyl-CoA carboxylase biotin carboxyl carrier protein: HYN24_14740.
2) Malonyl-CoA => Malonyl-[acyl-carrier protein]. Malonyl-CoA + Acyl-carrier protein <=> CoA + Malonyl-[acyl-carrier protein] (R01626, EC 2.3.1.39). Catalysed by [acyl-carrier-protein] S-malonyltransferase: fabD (HYN24_07120).
3) From the substrate of step 1: Acetyl-CoA => Acetyl-[acyl-carrier protein]. Reaction R01624. No gene is listed for this step.
4) Acetyl-[acyl-carrier protein] + Malonyl-[acyl-carrier protein] => Acetoacetyl-[acp]. Reaction R04355 (HYN24_15630, fabF, HYN24_15565), as in step 1 of module M00083.
* Alternative to steps 3-4: Acetyl-CoA + Malonyl-[acyl-carrier protein] => Acetoacetyl-[acp]. Acetyl-CoA + Malonyl-[acyl-carrier protein] <=> Acetoacetyl-[acp] + CoA + CO2 (R10707, EC 2.3.1.180). Catalysed by 3-oxoacyl-[acyl-carrier-protein] synthase III: HYN24_07115.

[Further reactions]
* Hexadecanoic acid => Palmitoyl-CoA. ATP + Hexadecanoic acid + CoA <=> AMP + Palmitoyl-CoA + Diphosphate (R01280, EC 6.2.1.3). Catalysed by long-chain-fatty-acid---CoA ligase: HYN24_01275, HYN24_03075, HYN24_05820.
* Hexadecanoyl-[acp] => 3-Oxostearoyl-[acp]. Hexadecanoyl-[acp] + Malonyl-[acyl-carrier protein] <=> 3-Oxostearoyl-[acp] + Acyl-carrier protein + CO2 (R07762, EC 2.3.1.179, 2.3.1.41). Catalysed by 3-oxoacyl-[acyl-carrier-protein] synthase I: HYN24_15630; 3-oxoacyl-[acyl-carrier-protein] synthase II: fabF, HYN24_15565.
* 3-Oxostearoyl-[acp] => (3R)-3-Hydroxyoctadecanoyl-[acyl-carrier protein]. 3-Oxostearoyl-[acp] + NADPH + H+ <=> (3R)-3-Hydroxyoctadecanoyl-[acyl-carrier protein] + NADP+ (R07763, EC 1.1.1.100). Catalysed by 3-oxoacyl-[acyl-carrier protein] reductase: fabG.
* (3R)-3-Hydroxyoctadecanoyl-[acyl-carrier protein] => (2E)-Octadecenoyl-[acp]. (3R)-3-Hydroxyoctadecanoyl-[acyl-carrier protein] <=> (2E)-Octadecenoyl-[acp] + H2O (R07764, EC 2.3.1.-, 4.2.1.-). Catalysed by 3-hydroxyacyl-[acyl-carrier-protein] dehydratase: fabZ, HYN24_15585.
* (2E)-Octadecenoyl-[acp] => Octadecanoyl-[acyl-carrier protein]. (2E)-Octadecenoyl-[acp] + NADH + H+ <=> Octadecanoyl-[acyl-carrier protein] + NAD+ (R07765, EC 1.3.1.9). Catalysed by enoyl-[acyl-carrier protein] reductase I: fabI.

[Modules complete in this genome]
* beta-Oxidation, acyl-CoA synthesis (M00086)
* Fatty acid biosynthesis, initiation (M00082)
* Fatty acid biosynthesis, elongation (M00083)
* beta-Oxidation (M00087)
